One subsystem of filtered-Reactions.tbl (DriesClose/Validation-PaRMMoSaHN), a genome-scale metabolic model of an organism or community that the file does not name: 6 reactions and 1 gene.

1. Acetate:CoA ligase (AMP-forming), EC 6.2.1.1
   ATP + CoA + Acetate → PPi + H+ + AMP + Acetyl-CoA  (cytosol)

2. ATP:acetate adenylyltransferase, EC 6.2.1.1
   ATP + Acetate → PPi + Acetyl adenylate  (cytosol)

3. acetyl adenylate:CoA acetyltransferase, EC 6.2.1.1
   CoA + Acetyl adenylate → H+ + AMP + Acetyl-CoA  (cytosol)

4. L-Leucine:2-oxoglutarate aminotransferase, EC 2.6.1.42
   2-Oxoglutarate + L-Leucine ⇌ L-Glutamate + 4MOP  (cytosol)
   Genes: MAHDIM_07335

5. L-Valine:2-oxoglutarate aminotransferase, EC 2.6.1.42
   2-Oxoglutarate + L-Valine ⇌ L-Glutamate + 3-Methyl-2-oxobutanoate  (cytosol)
   Genes: MAHDIM_07335

6. L-Isoleucine:2-oxoglutarate aminotransferase, EC 2.6.1.42
   2-Oxoglutarate + L-Isoleucine ⇌ L-Glutamate + 3MOP  (cytosol)
   Genes: MAHDIM_07335

Subsystem: L-isoleucine biosynthesis V